One subsystem of Path2Models BMID000000140704, a genome-scale metabolic model of Mycobacterium sp. (strain MCS): 7 reactions and 31 genes.
The model assigns no subsystems; reactions are grouped by the KEGG pathway of their KEGG reaction, so a group may be only a fragment of its pathway. Arrows are two-way because the pipeline did not curate directions.

- CoA + 5-methyl-3-oxo-4-hexenoyl-CoA <-> acetyl-CoA(4-) + 3-methylbut-2-enoyl-CoA in the intracellular. 3-methylcrotonyl-CoA:acetyl-CoA C-acyltransferase (EC 2.3.1.16), encoded by Mmcs_2317 or Mmcs_3741 or Mmcs_4080 or Mmcs_4174.
- CoA + 7-methyl-3-oxooct-6-enoyl-CoA OK <-> acetyl-CoA(4-) + 5-methylhex-4-enoyl-CoA in the intracellular. 7-methyl-3-oxo-6-octenoyl-CoA:acetyl-CoA C-acyltransferase (EC 2.3.1.-, 2.3.1.16), encoded by Mmcs_2317 or Mmcs_3741 or Mmcs_4080 or Mmcs_4174.
- FADH2 + (2E)-5-methylhexa-2,4-dienoyl-CoA <-> 5-methylhex-4-enoyl-CoA + FAD in the intracellular. R08092 (EC 1.3.99.-), encoded by Mmcs_0242 or Mmcs_2977 or Mmcs_4622 or Mmcs_4675 or Mmcs_4696.
- H(+) + NADH(2-) + 5-methyl-3-oxo-4-hexenoyl-CoA <-> 3-hydroxy-5-methylhex-4-enoyl-CoA + NAD(+) in the intracellular. 3-hydroxy-5-methylhex-4-enoyl-CoA:NAD+ oxidoreductase (EC 1.1.1.35), encoded by Mmcs_4492.
- H2O + (2E)-5-methylhexa-2,4-dienoyl-CoA <-> 3-hydroxy-5-methylhex-4-enoyl-CoA in the intracellular. 3-hydroxy-5-methylhex-4-enoyl-CoA hydro-lyase (EC 4.2.1.-, 4.2.1.17), encoded by Mmcs_0615 or Mmcs_0911 or Mmcs_0976 or Mmcs_0978 or Mmcs_1771 or Mmcs_1858 or Mmcs_2088 or Mmcs_2445 or Mmcs_3623 or Mmcs_4070 or Mmcs_4155 or Mmcs_4156 or Mmcs_4309 or Mmcs_4399 or Mmcs_4431 or Mmcs_4492 or Mmcs_4607 or Mmcs_4628 or Mmcs_4683 or Mmcs_4986.
- H2O + cis-geranoyl-CoA(4-) <-> H(+) + CoA + geranate in the intracellular. R08097 (EC 2.8.3.-), encoded by Mmcs_4684.
- 4 H(+) + acetate + 7-methyl-3-oxooct-6-enoyl-CoA OK <-> 4 H(+) + 3-hydroxy-3-(4-methylpent-3-en-1-yl)glutaryl-CoA(5-) in the intracellular. 3-hydroxy-3-(4-methylpent-3-en-1-yl)glutaryl-CoA acetate-lyase (7-methyl-3-oxooct-6-enoyl-CoA-forming) (EC 4.1.3.26, 4.1.3.4), encoded by Mmcs_1588.

Subsystem: Geraniol degradation